m9-EX_glc_e7.44-EX_h2o2_e0.5-oxidative_stress_60minContext_Model (extrevaro/e-merlin): Alginate biosynthesis
Organism: Pseudomonas putida KT2440
31 reactions and 11 genes.
The model file names no subsystems; reactions are grouped by the subsystem or pathway that their identifiers have in BiGG, VMH, KEGG or MetaCyc, so a group may be only a fragment of its pathway.

1. Prealginate biosynthesis from KT2440
   5 GDP D mannuronate [cytosol] + H2O [cytosol] → 5 GDP C10H12N5O11P2 [cytosol] + 5 H+ [periplasm] + Prealginate KT2440 beta 1 4 linked copolymers of beta D mannuronic acid 5 units [periplasm]
   Genes: PP_1282 and PP_1285 and PP_1286 and PP_1287

2. Alginate lyase
   4 H2O + Prealginate KT2440 beta 1 4 linked copolymers of beta D mannuronic acid 5 units → 5 D Mannuronate  (periplasm)
   Genes: PP_1281

3. Alginate secretion  AlgE dependent
   D Mannuronate [periplasm] → D Mannuronate [extracellular space]
   Genes: PP_1284

4. Alginate lyase
   H2O + Prealginate KT2440 beta 1 4 linked copolymers of beta D mannuronic acid 5 units → Dimmer of D mannuronate + Trimmer of D mannuronate  (periplasm)
   Genes: PP_1281

5. Alginate secretion  AlgE dependent
   Dimmer of D mannuronate [periplasm] → Dimmer of D mannuronate [extracellular space]
   Genes: PP_1284

6. Alginate secretion  AlgE dependent
   Trimmer of D mannuronate [periplasm] → Trimmer of D mannuronate [extracellular space]
   Genes: PP_1284

7. O Acetylation of Alginate  2 units   acetyl coa dependent
   Acetyl-CoA [cytosol] + Prealginate KT2440 beta 1 4 linked copolymers of beta D mannuronic acid 5 units [periplasm] → CoA [cytosol] + Polymer 5 units of D mannuronate 1units acetylated [periplasm]
   Genes: PP_1278 and PP_1279 and PP_1280

8. Alginate C5 mannuronate epimerase
   Polymer 5 units of D mannuronate 1units acetylated ⇌ Alginate 1 units of acetylated D mannuronate and 4 units ofL guluronate  (periplasm)
   Genes: PP_1283

9. Alginate secretion  AlgE dependent
   Alginate 1 units of acetylated D mannuronate and 4 units ofL guluronate [periplasm] → Alginate 1 units of acetylated D mannuronate and 4 units ofL guluronate [extracellular space]
   Genes: PP_1284

10. O Acetylation of Alginate  2 units   acetyl coa dependent
   2 Acetyl-CoA [cytosol] + Prealginate KT2440 beta 1 4 linked copolymers of beta D mannuronic acid 5 units [periplasm] → 2 CoA [cytosol] + Polymer 5 units of D mannuronate 2 units acetylated [periplasm]
   Genes: PP_1279 and PP_1280

11. Alginate C5 mannuronate epimerase
   Polymer 5 units of D mannuronate 2 units acetylated ⇌ Alginate 2 units of acetylated D mannuronate and 3 units ofL guluronate  (periplasm)
   Genes: PP_1283

12. Alginate secretion  AlgE dependent
   Alginate 2 units of acetylated D mannuronate and 3 units ofL guluronate [periplasm] → Alginate 2 units of acetylated D mannuronate and 3 units ofL guluronate [extracellular space]
   Genes: PP_1284

13. O Acetylation of Alginate  3 units   acetyl coa dependent
   3 Acetyl-CoA [cytosol] + Prealginate KT2440 beta 1 4 linked copolymers of beta D mannuronic acid 5 units [periplasm] → 3 CoA [cytosol] + Polymer 5 units of D mannuronate 3 units acetylated [periplasm]
   Genes: PP_1278 and PP_1279 and PP_1280

14. Alginate C5 mannuronate epimerase
   Polymer 5 units of D mannuronate 3 units acetylated ⇌ Alginate 3 units of acetylated D mannuronate and 2 units ofL guluronate  (periplasm)
   Genes: PP_1283

15. Alginate secretion  AlgE dependent
   Alginate 3 units of acetylated D mannuronate and 2 units ofL guluronate [periplasm] → Alginate 3 units of acetylated D mannuronate and 2 units ofL guluronate [extracellular space]
   Genes: PP_1284

16. O Acetylation of Alginate  4 units   acetyl coa dependent
   4 Acetyl-CoA [cytosol] + Prealginate KT2440 beta 1 4 linked copolymers of beta D mannuronic acid 5 units [periplasm] → 4 CoA [cytosol] + Polymer 5 units of D mannuronate 4 units acetylated [periplasm]
   Genes: PP_1278 and PP_1279 and PP_1280

17. Alginate C5 mannuronate epimerase
   Polymer 5 units of D mannuronate 4 units acetylated ⇌ Alginate 4 units of acetylated D mannuronate and one unit ofL guluronate  (periplasm)
   Genes: PP_1283

18. Alginate secretion  AlgE dependent
   Alginate 4 units of acetylated D mannuronate and one unit ofL guluronate [periplasm] → Alginate 4 units of acetylated D mannuronate and one unit ofL guluronate [extracellular space]
   Genes: PP_1284

19. O Acetylation of Alginate  5 units   acetyl coa dependent
   5 Acetyl-CoA [cytosol] + Prealginate KT2440 beta 1 4 linked copolymers of beta D mannuronic acid 5 units [periplasm] → Alginate 5 units of D mannuronate completelly acetylated [periplasm] + 5 CoA [cytosol]
   Genes: PP_1278 and PP_1279 and PP_1280

20. Alginate secretion  AlgE dependent
   Alginate 5 units of D mannuronate completelly acetylated [periplasm] → Alginate 5 units of D mannuronate completelly acetylated [extracellular space]
   Genes: PP_1284

21. Alginate C5 mannuronate epimerase
   Prealginate KT2440 beta 1 4 linked copolymers of beta D mannuronic acid 5 units ⇌ Beta 1 4 glycosidic 4 beta D mannuronic 1L guluronic acid  (periplasm)
   Genes: PP_1283

22. Alginate secretion  AlgE dependent
   Beta 1 4 glycosidic 4 beta D mannuronic 1L guluronic acid [periplasm] → Beta 1 4 glycosidic 4 beta D mannuronic 1L guluronic acid [extracellular space]
   Genes: PP_1284

23. Alginate C5 mannuronate epimerase
   Prealginate KT2440 beta 1 4 linked copolymers of beta D mannuronic acid 5 units ⇌ Beta 1 4 glycosidic 3 beta D mannuronic 2L guluronic acid  (periplasm)
   Genes: PP_1283

24. Alginate secretion  AlgE dependent
   Beta 1 4 glycosidic 3 beta D mannuronic 2L guluronic acid [periplasm] → Beta 1 4 glycosidic 3 beta D mannuronic 2L guluronic acid [extracellular space]
   Genes: PP_1284

25. Alginate C5 mannuronate epimerase
   Prealginate KT2440 beta 1 4 linked copolymers of beta D mannuronic acid 5 units ⇌ Beta 1 4 glycosidic 2 beta D mannuronic 3L guluronic acid  (periplasm)
   Genes: PP_1283

26. Alginate secretion  AlgE dependent
   Beta 1 4 glycosidic 2 beta D mannuronic 3L guluronic acid [periplasm] → Beta 1 4 glycosidic 2 beta D mannuronic 3L guluronic acid [extracellular space]
   Genes: PP_1284

27. Alginate C5 mannuronate epimerase
   Prealginate KT2440 beta 1 4 linked copolymers of beta D mannuronic acid 5 units ⇌ Beta 1 4 glycosidic 1 beta D mannuronic 4L guluronic acid  (periplasm)
   Genes: PP_1283

28. Alginate secretion  AlgE dependent
   Beta 1 4 glycosidic 1 beta D mannuronic 4L guluronic acid [periplasm] → Beta 1 4 glycosidic 1 beta D mannuronic 4L guluronic acid [extracellular space]
   Genes: PP_1284

29. Alginate C5 mannuronate epimerase
   Prealginate KT2440 beta 1 4 linked copolymers of beta D mannuronic acid 5 units ⇌ Prealginate KT2440 beta 1 4 linked copolymers of bL guluronic acid 5 units  (periplasm)
   Genes: PP_1283

30. Alginate secretion  AlgE dependent
   Prealginate KT2440 beta 1 4 linked copolymers of bL guluronic acid 5 units [periplasm] → Prealginate KT2440 beta 1 4 linked copolymers of bL guluronic acid 5 units [extracellular space]
   Genes: PP_1284

31. GDP 4 dehydro 6 deoxy D mannose reductase
   GDP-4-dehydro-6-deoxy-D-mannose + H+ + NADPH → GDP D rhamnose + NADP+  (cytosol)
   Genes: PP_1800